Muricauda_eckloniae (AuReMe/HoloInteract): molybdenum cofactor biosynthesis
Organism: an organism or community that the file does not name
3 reactions and 3 genes.
The model file names no subsystems; reactions are grouped by the subsystem or pathway that their identifiers have in BiGG, VMH, KEGG or MetaCyc, so a group may be only a fragment of its pathway.

1. Cnx1 (ambiguous) (RXN-8348)
   molybdopterin adenine dinucleotide + molybdate + H+ <=> MoO2-molybdopterin cofactor + AMP + H2O  (cytosol)
   Genes: BSI__Clin_U_DA1__k141_145764_191

2. RXN-22700
   L-cysteine + a [TusA]-L-cysteine => L-alanine + a [TusA sulfur-carrier protein]-S-sulfanyl-L-cysteine  (cytosol)
   Genes: (BSI__Clin_U_DA1__k141_137024_186) or (BSI__Clin_U_DA1__k141_28650_135)

3. IscS (RXN-21566)
   L-cysteine + a [bis(guanylyl molybdopterin) cofactor chaperone]-L-cysteine => L-alanine + a [bis(guanylyl molybdopterin) cofactor chaperone]-S-sulfanyl-L-cysteine  (cytosol)
   Genes: (BSI__Clin_U_DA1__k141_137024_186) or (BSI__Clin_U_DA1__k141_28650_135)